One subsystem of iMM_madrid (HelikarLab/COMO), a genome-scale metabolic model of Mus musculus: 14 reactions and 29 genes.

reaction | equation | compartment | EC | gene rule | PMID
Glycolate dehydrogenase (NADP) | H+ + NADPH + Glyoxylate -> NADP+ + Glycolate | cytosol | 1.1.1.79 | Grhpr | -
Glycolate dehydrogenase (NADP), mitochondrial | H+ + NADPH + Glyoxylate -> NADP+ + Glycolate | mitochondrion | 1.1.1.79 | - | -
(S)-2-hydroxy-acid oxidase | Oxygen + Glycolate -> Hydrogen Peroxide + Glyoxylate | peroxisome | 1.1.3.15 | Hao2 or Hao1 | -
Glyoxylate oxidase, peroxisomal | Oxygen + H2O + Glyoxylate -> H+ + Hydrogen Peroxide + Oxalate | peroxisome | 1.2.3.5 | Hao1 or Hao2 | -
Hydroxypyruvate decarboxylase | H+ + 3-Hydroxypyruvate -> CO2 + Glycolaldehyde | cytosol | 4.1.1.40 | - | -
D-Fructose 1-phosphate D-glyceraldehyde-3-phosphate-lyase | D-Xylulose 1-Phosphate <-> Dihydroxyacetone Phosphate + Glycolaldehyde | cytosol | 4.1.2.19 | Aldoa or Aldob or Aldoc | -
Glycolaldehyde dehydrogenase | H2O + NAD+ + Glycolaldehyde -> 2 H+ + NADH + Glycolate | cytosol | 1.2.1.21 | Aldh3a1 or Aldh9a1 or Aldh1a2 or Aldh3a2 or Aldh3b3 or Aldh3b2 or Aldh3b1 or Aldh1a1 or Aldh7a1 or Aldh1a3 | -
Hydroxypyruvate decarboxylase, mitochondria | H+ + 3-Hydroxypyruvate -> CO2 + Glycolaldehyde | mitochondrion | 4.1.1.40 | - | -
Glycolaldehyde dehydrogenase, mitochondrial | H2O + NAD+ + Glycolaldehyde -> 2 H+ + NADH + Glycolate | mitochondrion | 1.2.1.21 | Aldh6a1 or Aldh5a1 or Aldh4a1 or Aldh18a1 or Aldh2 or Aldh1b1 | -
Hydroxypyruvate Reductase (NADH) | 3 H+ + NADH + 2 3-Hydroxypyruvate -> NAD+ + 2 (S)-Glycerate | cytosol | - | Ldhc or Ldhd or Ldhb or Ldhal6b or Ldha or (Ldhb and Ldha) | -
Hydroxypyruvate reductase (NADPH) | H+ + NADPH + 3-Hydroxypyruvate -> NADP+ + D-Glycerate | cytosol | 1.1.1.79, 1.1.1.81 | Grhpr | -
Glycerate kinase | ATP + D-Glycerate -> ADP + H+ + 2-Phospho-D-Glycerate | cytosol | 2.7.1.165, 2.7.1.31 | - | -
Ketohexokinase (D-xylulose) | ATP + D-Xylulose -> ADP + H+ + D-Xylulose 1-Phosphate | cytosol | - | Khk | -
Glyoxylate oxidase | H2O + NAD+ + Glyoxylate -> 2 H+ + NADH + Oxalate | cytosol | - | Ldha or Uevld or (Ldhb and Ldha) or Ldhd or Ldhal6b or Ldhb or Ldhc | -

Subsystem: Glyoxylate and dicarboxylate metabolism